Nicotinate and nicotinamide metabolism in Bartonella quintana str. Toulouse
Subsystem of 283165.4 (emmamglass/PATHGENN), a genome-scale metabolic model of Bartonella quintana str. Toulouse. It holds 10 reactions and 9 genes.
The model file names no subsystems; reactions are grouped by the subsystem or pathway that their identifiers have in BiGG, VMH, KEGG or MetaCyc, so a group may be only a fragment of its pathway.
Gene identifiers with a prefix, such as saga:M5M_19155, appear to be sequence matches in KEGG and can belong to other species.

- Iminoaspartate + Glycerone-phosphate -> Quinolinate + 2 H2O + Phosphate + H+ in the cytosol. Quinolinate Synthase (EC 2.5.1.72), encoded by saga:M5M_19155.
- ATP + NAD <-> NADP + ADP + H+ in the cytosol. Rxnbwi-19.X (EC 2.7.1.23), encoded by bqu:BQ06750.
- H2O + NAD -> Nicotinamide ribonucleotide + AMP + 2 H+ in the cytosol. NAD diphosphatase (EC 3.6.1.22, 3.6.1.9), encoded by bhe:BH07410.
- ATP + Nicotinamide ribonucleotide <-> NAD + PPi in the cytosol. Atp:Nicotinamide-Nucleotide Adenylyltransferase, Nucleus (EC 2.7.7.1, 2.7.7.18), encoded by bqu:BQ01490.
- H2O + Nicotinamide ribonucleotide <-> NH3 + Nicotinate ribonucleotide in the cytosol. Nicotinamide-D-ribonucleotide amidohydrolase (EC 3.5.1.42), encoded by bqu:BQ04970.
- Deamido-NAD + H2O <-> AMP + 2 H+ + Nicotinate ribonucleotide in the cytosol. Deamino-NAD+ nucleotidohydrolase (EC 3.6.1.22, 3.6.1.9), encoded by bhe:BH07410.
- PPi + Nicotinate ribonucleotide <-> PRPP + Niacin in the cytosol. Nicotinate Phosphoribosyltransferase (EC 2.4.2.11), encoded by bqu:BQ00840 or aaxa:NCTC10138_01451.
- Nicotinamide + H2O <-> NH3 + Niacin in the cytosol. Nicotinamidase (EC 3.5.1.19, 3.5.1.4), encoded by bqu:BQ09020.
- ATP + Nicotinate ribonucleotide -> PPi + Deamido-NAD in the cytosol. Atp:Nicotinamide-Nucleotide Adenylyltransferase, Nucleus (EC 2.7.7.1, 2.7.7.18), encoded by bqu:BQ01490.
- ATP + NH3 + Deamido-NAD -> NAD + PPi + AMP + 2 H+ in the cytosol. Nad(+) Synthetase (EC 6.3.1.5, 6.3.5.1), encoded by bqu:BQ06780.